# Metabolic pathways - Poecilia reticulata (guppy) (part 2 of 13)
KEGG pathway pret01100
Organism: Poecilia reticulata (guppy) (Eukaryotes > Animals > Fishes > other Teleostei)
Derived from the reference map by orthology, which does not show that the pathway is active here.

Citrate cycle (TCA cycle, Krebs cycle) (module M00009, complete in this genome):
Step 1: Acetyl-CoA + Oxaloacetate <=> Citrate. Citrate + CoA <=> Acetyl-CoA + H2O + Oxaloacetate (R00351, EC 2.3.3.1). Catalysed by citrate synthase: cs (103467784).
Step 2: Citrate <=> Isocitrate. Citrate <=> cis-Aconitate + H2O (R01325, EC 4.2.1.3). Catalysed by aconitate hydratase: 103468454, 103468537, aco1 (103480077), aco2 (103481996). Then: Isocitrate <=> cis-Aconitate + H2O (R01900, EC 4.2.1.3). Catalysed by aconitate hydratase: 103468454, 103468537, aco1, aco2. Alternatively: Citrate <=> Isocitrate (R01324, EC 4.2.1.3). Catalysed by aconitate hydratase: 103468454, 103468537, aco1, aco2.
Step 3: Isocitrate <=> 2-Oxoglutarate. Isocitrate + NADP+ <=> Oxalosuccinate + NADPH + H+ (R01899, EC 1.1.1.42). Catalysed by isocitrate dehydrogenase: 103462181, idh2 (103466626), idh1 (103481834). Then: Oxalosuccinate <=> 2-Oxoglutarate + CO2 (R00268, EC 1.1.1.42). Catalysed by isocitrate dehydrogenase: 103462181, idh2, idh1. Alternatively: Isocitrate + NADP+ <=> 2-Oxoglutarate + CO2 + NADPH + H+ (R00267, EC 1.1.1.42). Catalysed by isocitrate dehydrogenase: 103462181, idh2, idh1. Alternatively: Isocitrate + NAD+ <=> 2-Oxoglutarate + CO2 + NADH + H+ (R00709, EC 1.1.1.41). Catalysed by isocitrate dehydrogenase (NAD+): idh3a (103460078), idh3b (103465018), idh3a (103466577), idh3g (103467325).
Step 4: 2-Oxoglutarate + Enzyme N6-(lipoyl)lysine => [Dihydrolipoyllysine-residue succinyltransferase] S-succinyldihydrolipoyllysine. 2-Oxoglutarate + Thiamin diphosphate <=> 3-Carboxy-1-hydroxypropyl-ThPP + CO2 (R00621, EC 1.2.4.2). Catalysed by 2-oxoglutarate dehydrogenase E1 component: ogdha (103470760), ogdhb (103473203). Then: 3-Carboxy-1-hydroxypropyl-ThPP + Enzyme N6-(lipoyl)lysine <=> [Dihydrolipoyllysine-residue succinyltransferase] S-succinyldihydrolipoyllysine + Thiamin diphosphate (R03316, EC 1.2.4.2). Catalysed by 2-oxoglutarate dehydrogenase E1 component: ogdha, ogdhb. Alternatively: 2-Oxoglutarate + Enzyme N6-(lipoyl)lysine <=> [Dihydrolipoyllysine-residue succinyltransferase] S-succinyldihydrolipoyllysine + CO2 (R01700, EC 1.2.4.2). Catalysed by 2-oxoglutarate dehydrogenase E1 component: ogdha, ogdhb.
Step 5: [Dihydrolipoyllysine-residue succinyltransferase] S-succinyldihydrolipoyllysine => Succinyl-CoA + Enzyme N6-(dihydrolipoyl)lysine. Succinyl-CoA + Enzyme N6-(dihydrolipoyl)lysine <=> CoA + [Dihydrolipoyllysine-residue succinyltransferase] S-succinyldihydrolipoyllysine (R02570, EC 2.3.1.61). Catalysed by 2-oxoglutarate dehydrogenase E2 component (dihydrolipoamide succinyltransferase): 103457596, dlst (103459060).
Step 6: Enzyme N6-(dihydrolipoyl)lysine <=> Enzyme N6-(lipoyl)lysine. Enzyme N6-(dihydrolipoyl)lysine + NAD+ <=> Enzyme N6-(lipoyl)lysine + NADH + H+ (R07618, EC 1.8.1.4). Catalysed by dihydrolipoyl dehydrogenase: dld (103465642).
Step 7: Succinyl-CoA <=> Succinate. GTP + Succinate + CoA <=> GDP + Orthophosphate + Succinyl-CoA (R00432, EC 6.2.1.4). Catalysed by succinyl-CoA synthetase alpha subunit: suclg1 (103467402); succinyl-CoA synthetase beta subunit: sucla2 (103460207), suclg2 (103465095). Alternatively: ITP + Succinate + CoA <=> IDP + Orthophosphate + Succinyl-CoA (R00727, EC 6.2.1.4). Catalysed by succinyl-CoA synthetase alpha subunit: suclg1; succinyl-CoA synthetase beta subunit: sucla2, suclg2.
Step 8: Succinate <=> Fumarate. Quinone + Succinate <=> Hydroquinone + Fumarate (R02164, EC 1.3.5.1). Catalysed by succinate dehydrogenase (ubiquinone) flavoprotein subunit: sdha (103478296); succinate dehydrogenase (ubiquinone) iron-sulfur subunit: sdhb (103465156), 103467007; succinate dehydrogenase (ubiquinone) cytochrome b560 subunit: 103479500, sdhc (103479501); succinate dehydrogenase (ubiquinone) membrane anchor subunit: sdhdb (103474368).
Step 9: Fumarate <=> (S)-Malate. (S)-Malate <=> Fumarate + H2O (R01082, EC 4.2.1.2). Catalysed by fumarate hydratase, class II: fh (103463539).
Step 10: (S)-Malate <=> Oxaloacetate. (S)-Malate + NAD+ <=> Oxaloacetate + NADH + H+ (R00342, EC 1.1.1.37). Catalysed by malate dehydrogenase: 103469884, mdh1ab (103476495); malate dehydrogenase: mdh2 (103478336).

Pentose phosphate pathway (Pentose phosphate cycle) (module M00004, complete in this genome):
Step 1: beta-D-Glucose 6-phosphate <=> D-Glucono-1,5-lactone 6-phosphate. beta-D-Glucose 6-phosphate + NADP+ <=> D-Glucono-1,5-lactone 6-phosphate + NADPH + H+ (R02736, EC 1.1.1.363, 1.1.1.49). Catalysed by glucose-6-phosphate 1-dehydrogenase: 103467320, g6pd (103467627); hexose-6-phosphate dehydrogenase: h6pd (103464522). Alternatively: beta-D-Glucose 6-phosphate + NAD+ <=> D-Glucono-1,5-lactone 6-phosphate + NADH + H+ (R10907, EC 1.1.1.363). Catalysed by glucose-6-phosphate 1-dehydrogenase: 103467320, g6pd.
Step 2: D-Glucono-1,5-lactone 6-phosphate <=> 6-Phospho-D-gluconate. D-Glucono-1,5-lactone 6-phosphate + H2O <=> 6-Phospho-D-gluconate (R02035, EC 3.1.1.31). Catalysed by 6-phosphogluconolactonase: pgls (103468767); hexose-6-phosphate dehydrogenase: h6pd.
Step 3: 6-Phospho-D-gluconate <=> D-Ribulose 5-phosphate. 6-Phospho-D-gluconate + NADP+ <=> D-Ribulose 5-phosphate + CO2 + NADPH + H+ (R01528, EC 1.1.1.44). Catalysed by 6-phosphogluconate dehydrogenase: pgd (103467221). Alternatively: 6-Phospho-D-gluconate + NAD+ <=> D-Ribulose 5-phosphate + CO2 + NADH + H+ (R10221, EC 1.1.1.343). Catalysed by 6-phosphogluconate dehydrogenase: pgd.
Step 4: D-Ribulose 5-phosphate <=> D-Xylulose 5-phosphate (R01529, EC 5.1.3.1). Catalysed by ribulose-phosphate 3-epimerase: rpe (103459358).
Step 5: From the product of step 3: D-Ribulose 5-phosphate <=> D-Ribose 5-phosphate. D-Ribose 5-phosphate <=> D-Ribulose 5-phosphate (R01056, EC 5.3.1.6). Catalysed by ribose 5-phosphate isomerase A: rpia (103458170).
Step 6: D-Ribose 5-phosphate + D-Xylulose 5-phosphate <=> Sedoheptulose 7-phosphate + D-Glyceraldehyde 3-phosphate. Sedoheptulose 7-phosphate + D-Glyceraldehyde 3-phosphate <=> D-Ribose 5-phosphate + D-Xylulose 5-phosphate (R01641, EC 2.2.1.1). Catalysed by transketolase: 103465119, tktb (103467440), tkt (103468019).
Step 7: Sedoheptulose 7-phosphate + D-Glyceraldehyde 3-phosphate <=> D-Erythrose 4-phosphate + D-Fructose 6-phosphate (R08575, EC 2.2.1.2). Catalysed by transaldolase: taldo1 (103462702).
Step 8: D-Erythrose 4-phosphate + D-Xylulose 5-phosphate <=> D-Fructose 6-phosphate + D-Glyceraldehyde 3-phosphate. D-Fructose 6-phosphate + D-Glyceraldehyde 3-phosphate <=> D-Erythrose 4-phosphate + D-Xylulose 5-phosphate (R01067, EC 2.2.1.1). Catalysed by transketolase: 103465119, tktb, tkt.
Step 9: D-Fructose 6-phosphate <=> alpha-D-Glucose 6-phosphate. alpha-D-Glucose 6-phosphate <=> D-Fructose 6-phosphate (R13199, EC 5.3.1.9). Catalysed by glucose-6-phosphate isomerase: 103461117, gpib (103462637), gpia (103466381).
Step 10: alpha-D-Glucose 6-phosphate <=> beta-D-Glucose 6-phosphate (R02739, EC 5.3.1.9). Catalysed by glucose-6-phosphate isomerase: 103461117, gpib, gpia.

Glycolysis (Embden-Meyerhof pathway), glucose => pyruvate (module M00001, complete in this genome):
Step 1: alpha-D-Glucose <=> alpha-D-Glucose 6-phosphate. ATP + alpha-D-Glucose <=> ADP + alpha-D-Glucose 6-phosphate (R01786, EC 2.7.1.1, 2.7.1.2). Catalysed by hexokinase: 103462842, 103462844, 103462845, hk2 (103469787), 103470212; glucokinase: gck (103470005). Alternatively: alpha-D-Glucose + ADP <=> alpha-D-Glucose 6-phosphate + AMP (R09085, EC 2.7.1.147). Catalysed by ADP-dependent glucokinase: adpgk (103461108), adpgk2 (103462836).
Step 2: alpha-D-Glucose 6-phosphate <=> D-Fructose 6-phosphate. Reaction R13199 (103461117, gpib, gpia), as in step 9 of module M00004.
Step 3: D-Fructose 6-phosphate <=> D-Fructose 1,6-bisphosphate. ATP + D-Fructose 6-phosphate <=> ADP + D-Fructose 1,6-bisphosphate (R00756, EC 2.7.1.11). Catalysed by 6-phosphofructokinase 1: pfkla (103461653), 103465370, pfkma (103467300), pfkp (103479939), pfkpa (103482255).
Step 4: D-Fructose 1,6-bisphosphate <=> Glycerone phosphate + D-Glyceraldehyde 3-phosphate (R01068, EC 4.1.2.13). Catalysed by fructose-bisphosphate aldolase, class I: 103461260, aldob (103471295), aldocb (103475487), aldoab (103481404).
Step 5: Glycerone phosphate <=> D-Glyceraldehyde 3-phosphate. D-Glyceraldehyde 3-phosphate <=> Glycerone phosphate (R01015, EC 5.3.1.1). Catalysed by triosephosphate isomerase (TIM): 103472835, tpi1b (103477987).
Step 6: D-Glyceraldehyde 3-phosphate <=> 3-Phospho-D-glyceroyl phosphate. D-Glyceraldehyde 3-phosphate + Orthophosphate + NAD+ <=> 3-Phospho-D-glyceroyl phosphate + NADH + H+ (R01061, EC 1.2.1.12). Catalysed by glyceraldehyde 3-phosphate dehydrogenase (phosphorylating): 103472843, gapdh (103478010); glyceraldehyde-3-phosphate dehydrogenase (phosphorylating), spermatogenic: gapdhs (103478309).
Step 7: 3-Phospho-D-glyceroyl phosphate <=> 3-Phospho-D-glycerate. ATP + 3-Phospho-D-glycerate <=> ADP + 3-Phospho-D-glyceroyl phosphate (R01512, EC 2.7.2.3). Catalysed by phosphoglycerate kinase: pgk1 (103460002).
Step 8: 3-Phospho-D-glycerate <=> 2-Phospho-D-glycerate. 2-Phospho-D-glycerate <=> 3-Phospho-D-glycerate (R01518, EC 5.4.2.11). Catalysed by 2,3-bisphosphoglycerate-dependent phosphoglycerate mutase: pgam1b (103465753), pgam2 (103473575), pgam1 (103476893); bisphosphoglycerate/phosphoglycerate mutase: bpgm (103465823).
Step 9: 2-Phospho-D-glycerate <=> Phosphoenolpyruvate. 2-Phospho-D-glycerate <=> Phosphoenolpyruvate + H2O (R00658, EC 4.2.1.11). Catalysed by enolase 1/2/3: eno3 (103460831), eno1b (103465589), eno1a (103467197), 103472836, eno2 (103477990); enolase 4: eno4 (103476532).
Step 10: Phosphoenolpyruvate <=> Pyruvate. ATP + Pyruvate <=> ADP + Phosphoenolpyruvate (R00200, EC 2.7.1.40). Catalysed by pyruvate kinase: pkma (103462680), pkmb (103466422), pklr (103478109).

O-glycan biosynthesis, mannose type (core M3) (module M00872, complete in this genome):
Step 1: Dolichyl phosphate D-mannose + [Protein]-L-serine <=> (Man)1 (Ser/Thr)1. Dolichyl phosphate D-mannose + [Protein]-L-serine <=> Dolichyl phosphate + G13027 (R07620, EC 2.4.1.109). Catalysed by dolichyl-phosphate-mannose-protein mannosyltransferase: pomt2 (103458498), pomt1 (103460403).
Step 2: (Man)1 (Ser/Thr)1 <=> (GlcNAc)1 (Man)1 (Ser/Thr)1. UDP-N-acetyl-D-glucosamine + G13027 <=> UDP + G13087 (R11407, EC 2.4.1.312). Catalysed by protein O-mannose beta-1,4-N-acetylglucosaminyltransferase: pomgnt2 (103465884).
Step 3: (GlcNAc)1 (Man)1 (Ser/Thr)1 <=> O-mannose core M3. G13087 + UDP-N-acetyl-D-galactosamine <=> O-mannose core M3 + UDP (R12292, EC 2.4.1.313). Catalysed by beta-1,3-N-acetylgalactosaminyltransferase 2: b3galnt2 (103477261).
Step 4: O-mannose core M3 <=> Phospho-core M3. O-mannose core M3 + ATP <=> Phospho-core M3 + ADP (R12293, EC 2.7.1.183). Catalysed by glycoprotein-mannosyl O6-kinase: pomk (103473164).
Step 5: New starting compound: CTP + D-Ribitol 5-phosphate <=> CDP-ribitol. CTP + D-Ribitol 5-phosphate <=> Diphosphate + CDP-ribitol (R02921, EC 2.7.7.40). Catalysed by D-ribitol-5-phosphate cytidylyltransferase: crppa (103477675).
Step 6: CDP-ribitol + Phospho-core M3 <=> (GalNAc)1 (GlcNAc)1 (Man)1 (Rib-ol)1 (P)2 (Ser/Thr)1. Phospho-core M3 + CDP-ribitol <=> G13093 + CMP (R12294, EC 2.7.8.-). Catalysed by fukutin: fktn (103460436).
Step 7: (GalNAc)1 (GlcNAc)1 (Man)1 (Rib-ol)1 (P)2 (Ser/Thr)1 <=> (GalNAc)1 (GlcNAc)1 (Man)1 (Rib-ol)2 (P)3 (Ser/Thr)1. G13093 + CDP-ribitol <=> G13094 + CMP (R12295, EC 2.7.8.-). Catalysed by fukutin-related protein: fkrp (103474615).
Step 8: (GalNAc)1 (GlcNAc)1 (Man)1 (Rib-ol)2 (P)3 (Ser/Thr)1 <=> (GalNAc)1 (GlcNAc)1 (Man)1 (Rib-ol)2 (Xyl)1 (P)3 (Ser/Thr)1. UDP-D-xylose + G13094 <=> UDP + G13095 (R12244, EC 2.4.2.61). Catalysed by alpha-dystroglycan beta1,4-xylosyltransferase: rxylt1 (103466210).
Step 9: (GalNAc)1 (GlcNAc)1 (Man)1 (Rib-ol)2 (Xyl)1 (P)3 (Ser/Thr)1 <=> (GalNAc)1 (GlcA)1 (GlcNAc)1 (Man)1 (Rib-ol)2 (Xyl)1 (P)3 (Ser/Thr)1. G13095 + UDP-D-glucuronate <=> G13096 + UDP (R12296, EC 2.4.1.-). Catalysed by beta-1,4-glucuronyltransferase 1: b4gat1 (103475932).
Step 10: (GalNAc)1 (GlcA)1 (GlcNAc)1 (Man)1 (Rib-ol)2 (Xyl)1 (P)3 (Ser/Thr)1 <=> (GalNAc)1 (GlcA)1 (GlcNAc)1 (Man)1 (Rib-ol)2 (Xyl)2 (P)3 (Ser/Thr)1. G13096 + UDP-D-xylose <=> G13097 + UDP (R12297, EC 2.4.2.-). Catalysed by glycosyltransferase-like protein LARGE: large1 (103459554), large2 (103462993).
Step 11: (GalNAc)1 (GlcA)1 (GlcNAc)1 (Man)1 (Rib-ol)2 (Xyl)2 (P)3 (Ser/Thr)1 <=> (GalNAc)1 (GlcA)2 (GlcNAc)1 (Man)1 (Rib-ol)2 (Xyl)2 (P)3 (Ser/Thr)1. G13097 + UDP-D-glucuronate <=> G13098 + UDP (R12298, EC 2.4.1.-). Catalysed by glycosyltransferase-like protein LARGE: large1, large2.

De novo purine biosynthesis, PRPP + glutamine => IMP (module M00048, complete in this genome):
Step 1: 5-Phospho-alpha-D-ribose 1-diphosphate + L-Glutamine <=> 5-Phosphoribosylamine. 5-Phosphoribosylamine + Diphosphate + L-Glutamate <=> L-Glutamine + 5-Phospho-alpha-D-ribose 1-diphosphate + H2O (R01072, EC 2.4.2.14). Catalysed by amidophosphoribosyltransferase: ppat (103463822).
Step 2: 5-Phosphoribosylamine <=> 5'-Phosphoribosylglycinamide. ATP + 5-Phosphoribosylamine + Glycine <=> ADP + Orthophosphate + 5'-Phosphoribosylglycinamide (R04144, EC 6.3.4.13). Catalysed by phosphoribosylamine--glycine ligase / phosphoribosylglycinamide formyltransferase / phosphoribosylformylglycinamidine cyclo-ligase: gart (103476711).
Step 3: 5'-Phosphoribosylglycinamide <=> 5'-Phosphoribosyl-N-formylglycinamide. 10-Formyltetrahydrofolate + 5'-Phosphoribosylglycinamide <=> Tetrahydrofolate + 5'-Phosphoribosyl-N-formylglycinamide (R04325, EC 2.1.2.2). Catalysed by phosphoribosylamine--glycine ligase / phosphoribosylglycinamide formyltransferase / phosphoribosylformylglycinamidine cyclo-ligase: gart.
Step 4: 5'-Phosphoribosyl-N-formylglycinamide <=> 2-(Formamido)-N1-(5'-phosphoribosyl)acetamidine. ATP + 5'-Phosphoribosyl-N-formylglycinamide + L-Glutamine + H2O <=> ADP + Orthophosphate + 2-(Formamido)-N1-(5'-phosphoribosyl)acetamidine + L-Glutamate (R04463, EC 6.3.5.3). Catalysed by phosphoribosylformylglycinamidine synthase: pfas (103463746).
Step 5: 2-(Formamido)-N1-(5'-phosphoribosyl)acetamidine <=> Aminoimidazole ribotide. ATP + 2-(Formamido)-N1-(5'-phosphoribosyl)acetamidine <=> ADP + Orthophosphate + Aminoimidazole ribotide (R04208, EC 6.3.3.1). Catalysed by phosphoribosylamine--glycine ligase / phosphoribosylglycinamide formyltransferase / phosphoribosylformylglycinamidine cyclo-ligase: gart.
Step 6: Aminoimidazole ribotide <=> 5-Carboxyamino-1-(5-phospho-D-ribosyl)imidazole. Reaction R07404. No gene is listed for this step.
Step 7: 5-Carboxyamino-1-(5-phospho-D-ribosyl)imidazole <=> 1-(5-Phospho-D-ribosyl)-5-amino-4-imidazolecarboxylate. Reaction R07405. No gene is listed for this step.
Alternative to steps 6-7: Aminoimidazole ribotide <=> 1-(5-Phospho-D-ribosyl)-5-amino-4-imidazolecarboxylate. 1-(5-Phospho-D-ribosyl)-5-amino-4-imidazolecarboxylate <=> Aminoimidazole ribotide + CO2 (R04209, EC 4.1.1.21). Catalysed by phosphoribosylaminoimidazole carboxylase / phosphoribosylaminoimidazole-succinocarboxamide synthase: paics (103463823).
Step 8: 1-(5-Phospho-D-ribosyl)-5-amino-4-imidazolecarboxylate <=> 1-(5'-Phosphoribosyl)-5-amino-4-(N-succinocarboxamide)-imidazole. ATP + 1-(5-Phospho-D-ribosyl)-5-amino-4-imidazolecarboxylate + L-Aspartate <=> ADP + Orthophosphate + 1-(5'-Phosphoribosyl)-5-amino-4-(N-succinocarboxamide)-imidazole (R04591, EC 6.3.2.6). Catalysed by phosphoribosylaminoimidazole carboxylase / phosphoribosylaminoimidazole-succinocarboxamide synthase: paics.
Step 9: 1-(5'-Phosphoribosyl)-5-amino-4-(N-succinocarboxamide)-imidazole <=> 1-(5'-Phosphoribosyl)-5-amino-4-imidazolecarboxamide. 1-(5'-Phosphoribosyl)-5-amino-4-(N-succinocarboxamide)-imidazole <=> Fumarate + 1-(5'-Phosphoribosyl)-5-amino-4-imidazolecarboxamide (R04559, EC 4.3.2.2). Catalysed by adenylosuccinate lyase: adsl (103468498).
Step 10: 1-(5'-Phosphoribosyl)-5-amino-4-imidazolecarboxamide <=> 1-(5'-Phosphoribosyl)-5-formamido-4-imidazolecarboxamide. 10-Formyltetrahydrofolate + 1-(5'-Phosphoribosyl)-5-amino-4-imidazolecarboxamide <=> Tetrahydrofolate + 1-(5'-Phosphoribosyl)-5-formamido-4-imidazolecarboxamide (R04560, EC 2.1.2.3). Catalysed by phosphoribosylaminoimidazolecarboxamide formyltransferase / IMP cyclohydrolase: atic (103462010).
Step 11: 1-(5'-Phosphoribosyl)-5-formamido-4-imidazolecarboxamide <=> IMP. IMP + H2O <=> 1-(5'-Phosphoribosyl)-5-formamido-4-imidazolecarboxamide (R01127, EC 3.5.4.10). Catalysed by phosphoribosylaminoimidazolecarboxamide formyltransferase / IMP cyclohydrolase: atic.

Lysine degradation, lysine => saccharopine => acetoacetyl-CoA (module M00032, complete in this genome):
Step 1: L-Lysine <=> N6-(L-1,3-Dicarboxypropyl)-L-lysine. N6-(L-1,3-Dicarboxypropyl)-L-lysine + NADP+ + H2O <=> L-Lysine + 2-Oxoglutarate + NADPH + H+ (R00716, EC 1.5.1.8). Catalysed by alpha-aminoadipic semialdehyde synthase: aass (103465787).
Step 2: N6-(L-1,3-Dicarboxypropyl)-L-lysine <=> L-2-Aminoadipate 6-semialdehyde. N6-(L-1,3-Dicarboxypropyl)-L-lysine + NAD+ + H2O <=> L-Glutamate + L-2-Aminoadipate 6-semialdehyde + NADH + H+ (R02313, EC 1.5.1.9). Catalysed by alpha-aminoadipic semialdehyde synthase: aass.
Step 3: L-2-Aminoadipate 6-semialdehyde <=> L-2-Aminoadipate. L-2-Aminoadipate 6-semialdehyde + NAD+ + H2O <=> L-2-Aminoadipate + NADH + H+ (R03102, EC 1.2.1.31). Catalysed by aldehyde dehydrogenase family 7 member A1: aldh7a1 (103464136). Alternatively: L-2-Aminoadipate 6-semialdehyde + NADP+ + H2O <=> L-2-Aminoadipate + NADPH + H+ (R03103, EC 1.2.1.31). Catalysed by aldehyde dehydrogenase family 7 member A1: aldh7a1.
Step 4: L-2-Aminoadipate <=> 2-Oxoadipate. L-2-Aminoadipate + 2-Oxoglutarate <=> 2-Oxoadipate + L-Glutamate (R01939, EC 2.6.1.39). Catalysed by kynurenine/2-aminoadipate aminotransferase: aadat (103475938).
Step 5: 2-Oxoadipate + Enzyme N6-(lipoyl)lysine => [Dihydrolipoyllysine-residue succinyltransferase] S-glutaryldihydrolipoyllysine. 2-Oxoadipate + Enzyme N6-(lipoyl)lysine <=> [Dihydrolipoyllysine-residue succinyltransferase] S-glutaryldihydrolipoyllysine + CO2 (R01940, EC 1.2.4.-). Catalysed by 2-oxoadipate dehydrogenase E1 component: dhtkd1 (103465849). Alternatively: 2-Oxoadipate + Thiamin diphosphate <=> 4-Carboxy-1-hydroxybutyryl-ThPP + CO2 (R13166, EC 1.2.4.-). Catalysed by 2-oxoadipate dehydrogenase E1 component: dhtkd1. Then: 4-Carboxy-1-hydroxybutyryl-ThPP + Enzyme N6-(lipoyl)lysine <=> [Dihydrolipoyllysine-residue succinyltransferase] S-glutaryldihydrolipoyllysine + Thiamin diphosphate (R13167, EC 1.2.4.-). Catalysed by 2-oxoadipate dehydrogenase E1 component: dhtkd1.
Step 6: [Dihydrolipoyllysine-residue succinyltransferase] S-glutaryldihydrolipoyllysine => Glutaryl-CoA. Glutaryl-CoA + Enzyme N6-(dihydrolipoyl)lysine <=> CoA + [Dihydrolipoyllysine-residue succinyltransferase] S-glutaryldihydrolipoyllysine (R02571, EC 2.3.1.61). Catalysed by 2-oxoglutarate dehydrogenase E2 component (dihydrolipoamide succinyltransferase): 103457596, dlst.
Alternative to steps 5-6: 2-Oxoadipate <=> Glutaryl-CoA. 2-Oxoadipate + CoA + NAD+ <=> Glutaryl-CoA + CO2 + NADH + H+ (R01933, EC 1.2.1.-). Catalysed by dihydrolipoyl dehydrogenase: dld; 2-oxoglutarate dehydrogenase E2 component (dihydrolipoamide succinyltransferase): 103457596, dlst; 2-oxoadipate dehydrogenase E1 component: dhtkd1.
Step 7: New starting compound: Enzyme N6-(dihydrolipoyl)lysine <=> Enzyme N6-(lipoyl)lysine. Reaction R07618 (dld), as in step 6 of module M00009.
Step 8: From the product of step 6: Glutaryl-CoA <=> Crotonoyl-CoA. Glutaryl-CoA + Electron-transferring flavoprotein <=> Crotonoyl-CoA + Reduced electron-transferring flavoprotein + CO2 (R02488, EC 1.3.8.6). Catalysed by glutaryl-CoA dehydrogenase: gcdhb (103468345).
Step 9: Crotonoyl-CoA <=> (S)-3-Hydroxybutanoyl-CoA. Reaction R03026 (echs1, ehhadh, hadhab), as in step 26 of module M00087.
Step 10: (S)-3-Hydroxybutanoyl-CoA <=> Acetoacetyl-CoA. Reaction R01975 (hadh, ehhadh), as in step 27 of module M00087.

Methionine salvage pathway (module M00034, complete in this genome):
Step 1: L-Methionine <=> S-Adenosyl-L-methionine. Orthophosphate + Diphosphate + S-Adenosyl-L-methionine <=> ATP + L-Methionine + H2O (R00177, EC 2.5.1.6). Catalysed by S-adenosylmethionine synthetase: mat2b (103459911), mat2ab (103470277), mat2al (103473263), mat2aa (103473691), mat1a (103476873).
Step 2: S-Adenosyl-L-methionine <=> S-Adenosylmethioninamine. S-Adenosyl-L-methionine + H+ <=> S-Adenosylmethioninamine + CO2 (R00178, EC 4.1.1.50). Catalysed by S-adenosylmethionine decarboxylase: amd1 (103458016).
Step 3: S-Adenosylmethioninamine <=> 5'-Methylthioadenosine. S-Adenosylmethioninamine + Putrescine <=> 5'-Methylthioadenosine + Spermidine (R01920, EC 2.5.1.16). Catalysed by spermidine synthase: srm (103467231).
Step 4: 5'-Methylthioadenosine <=> 5-Methylthio-D-ribose. Reaction R01401. No gene is listed for this step.
Step 5: 5-Methylthio-D-ribose <=> S-Methyl-5-thio-D-ribose 1-phosphate. Reaction R04143. No gene is listed for this step.
Alternative to steps 4-5: 5'-Methylthioadenosine <=> S-Methyl-5-thio-D-ribose 1-phosphate. 5'-Methylthioadenosine + Orthophosphate <=> Adenine + S-Methyl-5-thio-D-ribose 1-phosphate (R01402, EC 2.4.2.28). Catalysed by 5'-methylthioadenosine phosphorylase: mtap (103466446); purine-nucleoside/S-methyl-5'-thioadenosine phosphorylase / adenosine deaminase: lacc1 (103460199).
Step 6: S-Methyl-5-thio-D-ribose 1-phosphate <=> S-Methyl-5-thio-D-ribulose 1-phosphate (R04420, EC 5.3.1.23). Catalysed by methylthioribose-1-phosphate isomerase: mri1 (103465911).
Step 7: S-Methyl-5-thio-D-ribulose 1-phosphate <=> 2,3-Diketo-5-methylthiopentyl-1-phosphate. S-Methyl-5-thio-D-ribulose 1-phosphate <=> 2,3-Diketo-5-methylthiopentyl-1-phosphate + H2O (R07392, EC 4.2.1.109). Catalysed by methylthioribulose-1-phosphate dehydratase: apip (103462730).
Step 8: 2,3-Diketo-5-methylthiopentyl-1-phosphate <=> 2-Hydroxy-3-keto-5-methylthiopentenyl-1-phosphate. Reaction R07393. No gene is listed for this step.
Step 9: 2-Hydroxy-3-keto-5-methylthiopentenyl-1-phosphate <=> 1,2-Dihydroxy-5-(methylthio)pent-1-en-3-one. Reaction R07394. No gene is listed for this step.
Alternative to steps 8-9: 2,3-Diketo-5-methylthiopentyl-1-phosphate <=> 1,2-Dihydroxy-5-(methylthio)pent-1-en-3-one. 2,3-Diketo-5-methylthiopentyl-1-phosphate + H2O <=> 1,2-Dihydroxy-5-(methylthio)pent-1-en-3-one + Orthophosphate (R07395, EC 3.1.3.77). Catalysed by enolase-phosphatase E1: enoph1 (103473268).
Step 10: 1,2-Dihydroxy-5-(methylthio)pent-1-en-3-one <=> 4-Methylthio-2-oxobutanoic acid. 1,2-Dihydroxy-5-(methylthio)pent-1-en-3-one + Oxygen <=> 4-Methylthio-2-oxobutanoic acid + Formate (R07364, EC 1.13.11.54). Catalysed by 1,2-dihydroxy-3-keto-5-methylthiopentene dioxygenase: adi1 (103458656).
Step 11: 4-Methylthio-2-oxobutanoic acid <=> L-Methionine. 4-Methylthio-2-oxobutanoic acid + L-Glutamate <=> L-Methionine + 2-Oxoglutarate (R07396, EC 2.6.1.5). Catalysed by tyrosine aminotransferase: tat (103466840).

Leucine degradation, leucine => acetoacetate + acetyl-CoA (module M00036, complete in this genome):
Step 1: L-Leucine <=> 4-Methyl-2-oxopentanoate. L-Leucine + 2-Oxoglutarate <=> 4-Methyl-2-oxopentanoate + L-Glutamate (R01090, EC 2.6.1.42). Catalysed by branched-chain amino acid aminotransferase: bcat1 (103459585), bcat2 (103468992).
Step 2: 4-Methyl-2-oxopentanoate + Enzyme N6-(lipoyl)lysine => [Dihydrolipoyllysine-residue (2-methylpropanoyl)transferase] S-(3-methylbutanoyl)dihydrolipoyllysine. 4-Methyl-2-oxopentanoate + Thiamin diphosphate <=> 3-Methyl-1-hydroxybutyl-ThPP + CO2 (R07601, EC 1.2.4.4). Catalysed by 2-oxoisovalerate dehydrogenase E1 component subunit alpha: bckdha (103475058); 2-oxoisovalerate dehydrogenase E1 component subunit beta: bckdhb (103478247). Then: 3-Methyl-1-hydroxybutyl-ThPP + Enzyme N6-(lipoyl)lysine <=> [Dihydrolipoyllysine-residue (2-methylpropanoyl)transferase] S-(3-methylbutanoyl)dihydrolipoyllysine + Thiamin diphosphate (R07602, EC 1.2.4.4). Catalysed by 2-oxoisovalerate dehydrogenase E1 component subunit alpha: bckdha; 2-oxoisovalerate dehydrogenase E1 component subunit beta: bckdhb.
Step 3: [Dihydrolipoyllysine-residue (2-methylpropanoyl)transferase] S-(3-methylbutanoyl)dihydrolipoyllysine <=> 3-Methylbutanoyl-CoA + Enzyme N6-(dihydrolipoyl)lysine. 3-Methylbutanoyl-CoA + Enzyme N6-(dihydrolipoyl)lysine <=> CoA + [Dihydrolipoyllysine-residue (2-methylpropanoyl)transferase] S-(3-methylbutanoyl)dihydrolipoyllysine (R04097, EC 2.3.1.168). Catalysed by 2-oxoisovalerate dehydrogenase E2 component (dihydrolipoyl transacylase): dbt (103463267).
Step 4: Enzyme N6-(dihydrolipoyl)lysine <=> Enzyme N6-(lipoyl)lysine. Reaction R07618 (dld), as in step 6 of module M00009.
Step 5: From the product of step 3: 3-Methylbutanoyl-CoA <=> 3-Methylcrotonyl-CoA. 3-Methylbutanoyl-CoA + FAD <=> 3-Methylcrotonyl-CoA + FADH2 (R04095, EC 1.3.8.4, 1.3.8.7). Catalysed by acyl-CoA dehydrogenase: acadm; isovaleryl-CoA dehydrogenase: ivd (103458877).
Step 6: 3-Methylcrotonyl-CoA <=> 3-Methylglutaconyl-CoA. ATP + 3-Methylcrotonyl-CoA + HCO3- <=> ADP + Orthophosphate + 3-Methylglutaconyl-CoA (R04138, EC 6.4.1.4). Catalysed by 3-methylcrotonyl-CoA carboxylase alpha subunit: mccc1 (103463111); 3-methylcrotonyl-CoA carboxylase beta subunit: 103463128, mccc2 (103469965).
Step 7: 3-Methylglutaconyl-CoA <=> (S)-3-Hydroxy-3-methylglutaryl-CoA. (S)-3-Hydroxy-3-methylglutaryl-CoA <=> 3-Methylglutaconyl-CoA + H2O (R02085, EC 4.2.1.18). Catalysed by methylglutaconyl-CoA hydratase: auh (103473518).
Step 8: (S)-3-Hydroxy-3-methylglutaryl-CoA <=> Acetoacetate. (S)-3-Hydroxy-3-methylglutaryl-CoA <=> Acetyl-CoA + Acetoacetate (R01360, EC 4.1.3.4). Catalysed by hydroxymethylglutaryl-CoA lyase: hmgcl (103458625), hmgcll1 (103477005).

GPI-anchor biosynthesis, core oligosaccharide (module M00065, complete in this genome):
Step 1: 1-Phosphatidyl-D-myo-inositol <=> (GlcNAc)1 (Ino-P)1. UDP-N-acetyl-D-glucosamine + 1-Phosphatidyl-D-myo-inositol <=> UDP + G00143 (R05916, EC 2.4.1.198). Catalysed by phosphatidylinositol N-acetylglucosaminyltransferase subunit A: piga (103459841); phosphatidylinositol N-acetylglucosaminyltransferase subunit H: pigh (103457932); phosphatidylinositol N-acetylglucosaminyltransferase subunit C: pigc (103463776); phosphatidylinositol N-acetylglucosaminyltransferase subunit Q: pigq (103469068); phosphatidylinositol N-acetylglucosaminyltransferase subunit P: pigp (103481233); dolichol phosphate-mannose biosynthesis regulatory protein: dpm2 (103474096); phosphatidylinositol N-acetylglucosaminyltransferase subunit Y: pigy (103466265).
Step 2: (GlcNAc)1 (Ino-P)1 <=> (GlcN)1 (Ino-P)1. G00143 + H2O <=> G00144 + Acetate (R05917, EC 3.5.1.89). Catalysed by N-acetylglucosaminylphosphatidylinositol deacetylase: pigl (103476038).
Step 3: (GlcN)1 (Ino-P)1 <=> (GlcN)1 (Ino(acyl)-P)1. G00144 + Palmitoyl-CoA <=> G00145 + CoA (R05918, EC 2.3.-.-). Catalysed by glucosaminylphosphatidylinositol acyltransferase: pigw (103476052).
Step 4: (GlcN)1 (Ino(acyl)-P)1 <=> (GlcN)1 (Ino(acyl)-P)1 (Man)1. Dolichyl phosphate D-mannose + G00145 <=> Dolichyl phosphate + G00146 (R05919, EC 2.4.1.-). Catalysed by GPI mannosyltransferase 1 subunit M: pigm (103482269); GPI mannosyltransferase 1 subunit X: pigx (103463804).
Step 5: (GlcN)1 (Ino(acyl)-P)1 (Man)1 <=> (GlcN)1 (Ino(acyl)-P)1 (Man)2. G00146 + Dolichyl phosphate D-mannose <=> G13128 + Dolichyl phosphate (R12350, EC 2.4.1.-). Catalysed by GPI mannosyltransferase 2: pigv (103478441).
Step 6: (GlcN)1 (Ino(acyl)-P)1 (Man)2 <=> (GlcN)1 (Ino(acyl)-P)1 (Man)2 (EtN)1 (P)1. G13128 + Phosphatidylethanolamine <=> G00148 + 1,2-Diacyl-sn-glycerol (R12351, EC 2.7.-.-). Catalysed by GPI ethanolamine phosphate transferase 1: pign (103456528).
Step 7: (GlcN)1 (Ino(acyl)-P)1 (Man)2 (EtN)1 (P)1 <=> (GlcN)1 (Ino(acyl)-P)1 (Man)3 (EtN)1 (P)1. Dolichyl phosphate D-mannose + G00148 <=> Dolichyl phosphate + G00149 (R05922, EC 2.4.1.-). Catalysed by GPI mannosyltransferase 3: pigb (103462534).
Step 8: (GlcN)1 (Ino(acyl)-P)1 (Man)3 (EtN)1 (P)1 <=> (GlcN)1 (Ino(acyl)-P)1 (Man)3 (EtN)2 (P)2. Phosphatidylethanolamine + G00149 <=> 1,2-Diacyl-sn-glycerol + G13044 (R08107, EC 2.7.-.-). Catalysed by GPI ethanolamine phosphate transferase 2/3 subunit F: pigf (103481544); GPI ethanolamine phosphate transferase 3 subunit O: pigo (103474015).
Step 9: (GlcN)1 (Ino(acyl)-P)1 (Man)3 (EtN)2 (P)2 <=> (GlcN)1 (Ino(acyl)-P)1 (Man)3 (EtN)3 (P)3. Phosphatidylethanolamine + G13044 <=> 1,2-Diacyl-sn-glycerol + G13152 (R12702, EC 2.7.-.-). Catalysed by GPI ethanolamine phosphate transferase 2/3 subunit F: pigf; ethanolamine phosphate transferase 2 subunit G: pigg (103471040).

Gluconeogenesis, oxaloacetate => fructose-6P (module M00003, complete in this genome):
Step 1: Oxaloacetate <=> Phosphoenolpyruvate. GTP + Oxaloacetate <=> GDP + Phosphoenolpyruvate + CO2 (R00431, EC 4.1.1.32). Catalysed by phosphoenolpyruvate carboxykinase (GTP): pck1 (103464655), pck2 (103482322). Alternatively: ITP + Oxaloacetate <=> IDP + Phosphoenolpyruvate + CO2 (R00726, EC 4.1.1.32). Catalysed by phosphoenolpyruvate carboxykinase (GTP): pck1, pck2.
Step 2: Phosphoenolpyruvate <=> 2-Phospho-D-glycerate. Reaction R00658 (eno3, eno1b, eno1a, 103472836, eno2, eno4), as in step 9 of module M00001.
Step 3: 2-Phospho-D-glycerate <=> 3-Phospho-D-glycerate. Reaction R01518 (pgam1b, pgam2, pgam1, bpgm), as in step 8 of module M00001.
Step 4: 3-Phospho-D-glycerate <=> 3-Phospho-D-glyceroyl phosphate. Reaction R01512 (pgk1), as in step 7 of module M00001.
Step 5: 3-Phospho-D-glyceroyl phosphate <=> D-Glyceraldehyde 3-phosphate. Reaction R01061 (103472843, gapdh, gapdhs), as in step 6 of module M00001.
Step 6: D-Glyceraldehyde 3-phosphate <=> Glycerone phosphate. Reaction R01015 (103472835, tpi1b), as in step 5 of module M00001.
Step 7: Glycerone phosphate + D-Glyceraldehyde 3-phosphate <=> D-Fructose 1,6-bisphosphate. Reaction R01068 (103461260, aldob, aldocb, aldoab), as in step 4 of module M00001.
Step 8: D-Fructose 1,6-bisphosphate <=> D-Fructose 6-phosphate. D-Fructose 1,6-bisphosphate + H2O <=> D-Fructose 6-phosphate + Orthophosphate (R00762, EC 3.1.3.11). Catalysed by fructose-1,6-bisphosphatase I: fbp1a (103470739), fbp2 (103470743), fbp1b (103473350).

N-glycan biosynthesis, complex type (module M00075, complete in this genome):
Step 1: (GlcNAc)3 (Man)5 (Asn)1 <=> (GlcNAc)3 (Man)3 (Asn)1. G00013 + 2 H2O <=> G00014 + 2 alpha-D-Mannose (R05984, EC 3.2.1.114). Catalysed by alpha-mannosidase II: man2a1 (103460455), man2a2 (103466353).
Step 2: (GlcNAc)3 (Man)3 (Asn)1 <=> (GlcNAc)4 (Man)3 (Asn)1. UDP-N-acetyl-D-glucosamine + G00014 <=> UDP + G00015 (R05985, EC 2.4.1.143). Catalysed by alpha-1,6-mannosyl-glycoprotein beta-1,2-N-acetylglucosaminyltransferase: 103457757, mgat2 (103457913).
Step 3: (GlcNAc)4 (Man)3 (Asn)1 <=> (GlcNAc)5 (Man)3 (Asn)1. UDP-N-acetyl-D-glucosamine + G00015 <=> UDP + G00019 (R05986, EC 2.4.1.144). Catalysed by beta-1,4-mannosyl-glycoprotein beta-1,4-N-acetylglucosaminyltransferase: 103461029, mgat3b (103478406).
